Purine catabolism in Staphylococcus aureus subsp aureus IS 88
Subsystem of AGORA2 Staphylococcus aureus subsp aureus IS 88, a genome-scale metabolic model of Staphylococcus aureus subsp aureus IS 88, version 2.01. It holds 10 reactions and 9 genes.

reaction | equation | compartment | EC | gene rule | PMID
5aizc decarboxylase | 5-amino-1-(5-phospho-D-ribosyl)imidazole-4-carboxylate + H+ -> 5-amino-1-(5-phospho-D-ribosyl)imidazole + CO2 | cytosol | 4.1.1.21 | (IS88_RS11645 and IS88_RS11650) or IS88_RS11645 or IS88_RS11650 | -
adenosine hydrolase | Adenosine + H2O -> Adenine + D-ribose | cytosol | 3.2.2.8 | IS88_RS10555 | -
Purine-Nucleoside Phosphorylase (Deoxyadenosine) | 2-deoxyadenosine + phosphate <-> 2-Deoxy-D-ribose 1-phosphate + Adenine | cytosol | 2.4.2.1 | IS88_RS11835 or IS88_RS06605 | -
Purine-Nucleoside Phosphorylase (Deoxyguanosine) | Deoxyguanosine + phosphate <-> 2-Deoxy-D-ribose 1-phosphate + Guanine | cytosol | 2.4.2.1, 2.4.2.4 | IS88_RS11835 or IS88_RS06605 | -
Purine-Nucleoside Phosphorylase (Deoxyinosine) | Deoxyinosine + phosphate <-> 2-Deoxy-D-ribose 1-phosphate + Hypoxanthine | cytosol | 2.4.2.1, 2.4.2.4 | IS88_RS06605 or IS88_RS11835 | -
Purine-Nucleoside Phosphorylase (Inosine) | Inosine + phosphate <-> Hypoxanthine + alpha-D-Ribose 1-phosphate | cytosol | 2.4.2.1, 2.4.2.15 | IS88_RS11835 or IS88_RS06605 | -
Purine-Nucleoside Phosphorylase (Guanosine) | Guanosine + phosphate <-> Guanine + alpha-D-Ribose 1-phosphate | cytosol | 2.4.2.1, 2.4.2.15 | IS88_RS06605 or IS88_RS11835 | -
5-Nucleotidase (IMP) | H2O + IMP -> Inosine + phosphate | cytosol | 3.1.3.5, 3.1.3.99 | IS88_RS16520 | -
xanthine phosphoribosyltransferase | 5-Phospho-alpha-D-ribose 1-diphosphate + Xanthine -> Diphosphate + Xanthosine 5-phosphate | cytosol | 2.4.2.22, 2.4.2.8 | 904778.3.1055.peg | -
Xanthine phosphoribosyltransferase, reversible | Diphosphate + Xanthosine 5-phosphate <-> 5-Phospho-alpha-D-ribose 1-diphosphate + Xanthine | cytosol | 2.4.2.22, 2.4.2.8 | IS88_RS15290 or IS88_RS09810 | -